Cardiolipin Biosynthesis CL(8:0/10:0/a-21:0/24:0) (SMP0306481)

Organism: Mus musculus
Category: Metabolite Pathway / Metabolic

Summary:
Cardiolipin (CL) is an important component of the inner mitochondrial membrane where it constitutes about 20% of the total lipid composition. It is essential for the optimal function of numerous enzymes that are involved in mitochondrial energy metabolism (Wikipedia). Cardiolipin biosynthesis occurs mainly in the mitochondria, but there also exists an alternative synthesis route for CDP-diacylglycerol that takes place in the endoplasmic reticulum. This second route may supplement this pathway. All membrane-localized enzymes are coloured dark green in the image. First, dihydroxyacetone phosphate (or glycerone phosphate) from glycolysis is used by the cytosolic enzyme glycerol-3-phosphate dehydrogenase [NAD(+)] to synthesize sn-glycerol 3-phosphate. Second, the mitochondrial outer membrane enzyme glycerol-3-phosphate acyltransferase esterifies an acyl-group to the sn-1 position of sn-glycerol 3-phosphate to form 1-acyl-sn-glycerol 3-phosphate (lysophosphatidic acid or LPA). Third, the enzyme 1-acyl-sn-glycerol-3-phosphate acyltransferase converts LPA into phosphatidic acid (PA or 1,2-diacyl-sn-glycerol 3-phosphate) by esterifying an acyl-group to the sn-2 position of the glycerol backbone. PA is then transferred to the inner mitochondrial membrane to continue cardiolipin synthesis. Fourth, magnesium-dependent phosphatidate cytidylyltransferase catalyzes the conversion of PA into CDP-diacylglycerol. Fifth, CDP-diacylglycerol--glycerol-3-phosphate 3-phosphatidyltransferase synthesizes phosphatidylglycerophosphate (PGP). Sixth, phosphatidylglycerophosphatase and protein-tyrosine phosphatase dephosphorylates PGP to form phosphatidylglycerol (PG). Last, cardiolipin synthase catalyzes the synthesis of cardiolipin by transferring a phosphatidyl group from a second CDP-diacylglycerol to PG. It requires a divalent metal cation cofactor.

References:
PMID 3027100, PMID 3755721, PMID 3015943, PMID 1721057, PMID 16682971, PMID 16141072